AGORA 1.03 Butyrivibrio fibrisolvens 16/4: Glycerophospholipid metabolism
Organism: Butyrivibrio fibrisolvens 16/4
141 reactions and 16 genes.

reaction | equation | compartment | EC | gene rule | PMID
14-methyl-hexa-decanoyl-ACP[acyl-carrier-protein] transferase | 14-methyl-hexa-decanoyl-ACP + CoA <-> acyl carrier protein + fa12coa,Anteiso-C17:0 CoA Anteisoheptadecanoyl-CoA | cytosol | - | 657324.3.peg.600 | -
2-methylbutanoyl-CoA[acyl-carrier-protein] transferase | 2-methylbutanoyl-CoA(4-) + acyl carrier protein <-> 2-methylbutanoyl-ACP,2-methylbutyryl-ACP + CoA | cytosol | - | 657324.3.peg.600 | -
12-methyl-tetra-decanoyl-ACP[acyl-carrier-protein] transferase | 12-methyl-tetra-decanoyl-ACP + CoA <-> acyl carrier protein + fa4coa,Anteiso-C15:0 CoA Anteisopentadecanoyl-CoA | cytosol | - | 657324.3.peg.600 | -
2-methylpropionyl-CoA[acyl-carrier-protein] transferase | acyl carrier protein + isobutyryl-CoA(4-) <-> 2-methylpropionyl-ACP,isobutyryl-ACP + CoA | cytosol | - | 657324.3.peg.600 | -
14-methyl-pentadecanoyl-ACP[acyl-carrier-protein] transferase | 14-methyl-pentadecanoyl-ACP + CoA <-> acyl carrier protein + fa6coa,Iso-C16:0 CoA Isohexadecanoyl-CoA | cytosol | - | 657324.3.peg.600 | -
15-methyl-hexa-decanoyl-ACP[acyl-carrier-protein] transferase | 15-methyl-hexa-decanoyl-ACP + CoA <-> acyl carrier protein + fa11coa, Iso-C17:0 CoA Isoheptadecanoyl-CoA | cytosol | - | 657324.3.peg.600 | -
13-methyl-tetra-decanoyl-ACP[acyl-carrier-protein] transferase | 13-methyl-tetra-decanoyl-ACP + CoA <-> acyl carrier protein + fa3coa,Iso-C15:0 CoA Isopentadecanoyl-CoA | cytosol | - | 657324.3.peg.600 | -
12-methyl-tridecanoyl-ACP[acyl-carrier-protein] transferase | 12-methyl-tridecanoyl-ACP + CoA <-> acyl carrier protein + fa1coa,Iso-C14:0 CoA Isotetradecanoyl-CoA | cytosol | - | 657324.3.peg.600 | -
3-methylbutanoyl-CoA[acyl-carrier-protein] transferase | acyl carrier protein + Isovaleryl-CoA <-> 3-methylbutanoyl-ACP,isovaleryl-ACP + CoA | cytosol | - | 657324.3.peg.600 | -
hexadecanoyl-ACP[acyl-carrier-protein] transferase | CoA + Palmitoyl-ACP (n-C16:0ACP) <-> acyl carrier protein + Palmitoyl-CoA (n-C16:0CoA) | cytosol | - | 657324.3.peg.600 | -
stearyl-ACP[acyl-carrier-protein] transferase | CoA + Octadecanoyl-ACP (n-C18:0ACP) <-> acyl carrier protein + Stearoyl-CoA (n-C18:0CoA) | cytosol | - | 657324.3.peg.600 | -
tetradecanoyl-ACP[acyl-carrier-protein] transferase | CoA + Myristoyl-ACP (n-C14:0ACP) <-> acyl carrier protein + Tetradecanoyl-CoA (n-C14:0CoA) | cytosol | - | 657324.3.peg.600 | -
myristoyl-1-acylglycerol-3-phosphate O-acyltransferase | 1-tetradecanoyl-sn-glycerol 3-phosphate + Tetradecanoyl-CoA (n-C14:0CoA) -> CoA + 1,2-ditetradecanoyl-sn-glycerol 3-phosphate | cytosol | - | 657324.3.peg.1685 or 657324.3.peg.240 | -
CDP-diacylglycerol synthetase (n-C14:0) | CTP + H+ + 1,2-ditetradecanoyl-sn-glycerol 3-phosphate -> CDP-1,2-ditetradecanoylglycerol + Diphosphate | cytosol | 2.7.7.41 | 657324.3.peg.1871 | -
Phosphatidylglycerol synthase (n-C14:0) | CDP-1,2-ditetradecanoylglycerol + Glycerol 3-phosphate -> CMP + H+ + Phosphatidylglycerophosphate (ditetradecanoyl, n-C14:0) | cytosol | - | 657324.3.peg.1647 | -
phosphatidylglycerol phosphate phosphatase (n-C14:0) | H2O + Phosphatidylglycerophosphate (ditetradecanoyl, n-C14:0) -> Phosphatidylglycerol (ditetradecanoyl, n-C14:0) + phosphate | cytosol | - | 657324.3.peg.2882 | -
Phosphatidylserine syntase (n-C14:0) | CDP-1,2-ditetradecanoylglycerol + L-serine -> CMP + H+ + phosphatidylserine (ditetradecanoyl, n-C14:0) | cytosol | - | 657324.3.peg.2537 | -
stearoyl-1-acylglycerol-3-phosphate O-acyltransferase | 1-octadecanoyl-sn-glycerol 3-phosphate + Stearoyl-CoA (n-C18:0CoA) -> CoA + 1,2-dioctadecanoyl-sn-glycerol 3-phosphate | cytosol | - | 657324.3.peg.1685 or 657324.3.peg.240 | -
CDP-diacylglycerol synthetase (n-C18:0) | CTP + H+ + 1,2-dioctadecanoyl-sn-glycerol 3-phosphate -> CDP-1,2-dioctadecanoylglycerol + Diphosphate | cytosol | 2.7.7.41 | 657324.3.peg.1871 | -
Phosphatidylglycerol synthase (n-C18:0) | CDP-1,2-dioctadecanoylglycerol + Glycerol 3-phosphate -> CMP + H+ + Phosphatidylglycerophosphate (dioctadecanoyl, n-C18:0) | cytosol | 2.7.8.5 | 657324.3.peg.1647 | -
phosphatidylglycerol phosphate phosphatase (n-C18:0) | H2O + Phosphatidylglycerophosphate (dioctadecanoyl, n-C18:0) -> Phosphatidylglycerol (dioctadecanoyl, n-C18:0) + phosphate | cytosol | 3.1.3.27 | 657324.3.peg.2882 | -
Phosphatidylserine syntase (n-C18:0) | CDP-1,2-dioctadecanoylglycerol + L-serine -> CMP + H+ + phosphatidylserine (dioctadecanoyl, n-C18:0) | cytosol | 2.7.8.8 | 657324.3.peg.2537 | -
palmitoyl-1-acylglycerol-3-phosphate O-acyltransferase | 1-hexadecanoyl-sn-glycerol 3-phosphate + Palmitoyl-CoA (n-C16:0CoA) -> CoA + 1,2-dihexadecanoyl-sn-glycerol 3-phosphate | cytosol | - | 657324.3.peg.1685 or 657324.3.peg.240 | -
CDP-diacylglycerol synthetase (n-C16:0) | CTP + H+ + 1,2-dihexadecanoyl-sn-glycerol 3-phosphate -> CDP-1,2-dihexadecanoylglycerol + Diphosphate | cytosol | 2.7.7.41 | 657324.3.peg.1871 | -
Phosphatidylglycerol synthase (n-C16:0) | CDP-1,2-dihexadecanoylglycerol + Glycerol 3-phosphate -> CMP + H+ + Phosphatidylglycerophosphate (dihexadecanoyl, n-C16:0) | cytosol | 2.7.8.5 | 657324.3.peg.1647 | -
phosphatidylglycerol phosphate phosphatase (n-C16:0) | H2O + Phosphatidylglycerophosphate (dihexadecanoyl, n-C16:0) -> Phosphatidylglycerol (dihexadecanoyl, n-C16:0) + phosphate | cytosol | 3.1.3.27 | 657324.3.peg.2882 | -
Phosphatidylserine syntase (n-C16:0) | CDP-1,2-dihexadecanoylglycerol + L-serine -> CMP + H+ + phosphatidylserine (dihexadecanoyl, n-C16:0) | cytosol | 2.7.8.8 | 657324.3.peg.2537 | -
isotetradecanoyl-1-acylglycerol-3-phosphate O-acyltransferase | 1-isotetradecanoyl-sn-glycerol 3-phosphate (12-methyl-tridecanoyl, iso-C14) + fa1coa,Iso-C14:0 CoA Isotetradecanoyl-CoA -> CoA + H+ + 1,2-diisotetradecanoyl-sn-glycerol 3-phosphate (12-methyl-tridecanoyl, iso-C14) | cytosol | - | 657324.3.peg.1685 or 657324.3.peg.240 | -
isotetradecanoyl-phosphatidate cytidylyltransferase | CTP + H+ + 1,2-diisotetradecanoyl-sn-glycerol 3-phosphate (12-methyl-tridecanoyl, iso-C14) -> CDP-1,2-diisotetradecanoylglycerol (12-methyl-tridecanoyl, iso-C14) + Diphosphate | cytosol | - | 657324.3.peg.1871 | -
isotetradecanoyl-CDPdiacylglycerolsn-glycerol-3-phosphate 3-phosphatidyltransferase | CDP-1,2-diisotetradecanoylglycerol (12-methyl-tridecanoyl, iso-C14) + Glycerol 3-phosphate -> CMP + H+ + Phosphatidylglycerophosphate (12-methyltridecanoyl, iso-C14) | cytosol | - | 657324.3.peg.1647 | -
isotetradecanoyl-Phosphatidylglycerophosphate phosphohydrolase | H2O + Phosphatidylglycerophosphate (12-methyltridecanoyl, iso-C14) -> Phosphatidylglycerol (12-methyltridecanoyl, iso-C14) + phosphate | cytosol | - | 657324.3.peg.2882 | -
isotetradecanoyl-CDPdiacylglycerol-serine O-phosphatidyltransferase | CDP-1,2-diisotetradecanoylglycerol (12-methyl-tridecanoyl, iso-C14) + L-serine -> CMP + H+ + Phosphatidylserine (12-methyl-tridecanoyl, iso-C14) | cytosol | - | 657324.3.peg.2537 | -
isotetradecanoyl-glycerol-3-phosphate O-acyltransferase | Glycerol 3-phosphate + H+ + fa1coa,Iso-C14:0 CoA Isotetradecanoyl-CoA -> 1-isotetradecanoyl-sn-glycerol 3-phosphate (12-methyl-tridecanoyl, iso-C14) + CoA | cytosol | - | 657324.3.peg.1815 and 657324.3.peg.1849 and 657324.3.peg.1850 | -
isopentadecanoyl-1-acylglycerol-3-phosphate O-acyltransferase | 1-isopentadecanoyl-sn-glycerol 3-phosphate (13-methyl-tetradecanoyl, iso-C15) + fa3coa,Iso-C15:0 CoA Isopentadecanoyl-CoA -> CoA + H+ + 1,2-diisopentadecanoyl-sn-glycerol 3-phosphate (13-methyl-tetradecanoyl, iso-C15) | cytosol | - | 657324.3.peg.1685 or 657324.3.peg.240 | -
isopentadecanoyl-phosphatidate cytidylyltransferase | CTP + H+ + 1,2-diisopentadecanoyl-sn-glycerol 3-phosphate (13-methyl-tetradecanoyl, iso-C15) -> CDP-1,2-diisopentadecanoylglycerol (13-methyl-tetradecanoyl, iso-C15) + Diphosphate | cytosol | - | 657324.3.peg.1871 | -
isopentadecanoyl-CDPdiacylglycerolsn-glycerol-3-phosphate 3-phosphatidyltransferase | CDP-1,2-diisopentadecanoylglycerol (13-methyl-tetradecanoyl, iso-C15) + Glycerol 3-phosphate -> CMP + H+ + Phosphatidylglycerophosphate (13-methyltetradecanoyl, iso-C15) | cytosol | - | 657324.3.peg.1647 | -
isopentadecanoyl-Phosphatidylglycerophosphate phosphohydrolase | H2O + Phosphatidylglycerophosphate (13-methyltetradecanoyl, iso-C15) -> Phosphatidylglycerol (13-methyltetradecanoyl, iso-C15) + phosphate | cytosol | - | 657324.3.peg.2882 | -
isopentadecanoyl-CDPdiacylglycerol-serine O-phosphatidyltransferase | CDP-1,2-diisopentadecanoylglycerol (13-methyl-tetradecanoyl, iso-C15) + L-serine -> CMP + H+ + Phosphatidylserine (13-methyl-tetradecanoyl, iso-C15) | cytosol | - | 657324.3.peg.2537 | -
isopentadecanoyl-glycerol-3-phosphate O-acyltransferase | Glycerol 3-phosphate + H+ + fa3coa,Iso-C15:0 CoA Isopentadecanoyl-CoA -> 1-isopentadecanoyl-sn-glycerol 3-phosphate (13-methyl-tetradecanoyl, iso-C15) + CoA | cytosol | - | 657324.3.peg.1815 and 657324.3.peg.1849 and 657324.3.peg.1850 | -
isoheptadecanoyl-1-acylglycerol-3-phosphate O-acyltransferase | 1-isoheptadecanoyl-sn-glycerol 3-phosphate (15-methyl-hexadecanoyl, iso-C17) + fa11coa, Iso-C17:0 CoA Isoheptadecanoyl-CoA -> CoA + 1,2-diisoheptadecanoyl-sn-glycerol 3-phosphate (15-methyl-hexadecanoyl, iso-C17) | cytosol | - | 657324.3.peg.1685 or 657324.3.peg.240 | -
isoheptadecanoyl-phosphatidate cytidylyltransferase | CTP + H+ + 1,2-diisoheptadecanoyl-sn-glycerol 3-phosphate (15-methyl-hexadecanoyl, iso-C17) -> CDP-1,2-diisoheptadecanoylglycerol (15-methyl-hexadecanoyl, iso-C17) + Diphosphate | cytosol | - | 657324.3.peg.1871 | -
isoheptadecanoyl-CDPdiacylglycerolsn-glycerol-3-phosphate 3-phosphatidyltransferase | CDP-1,2-diisoheptadecanoylglycerol (15-methyl-hexadecanoyl, iso-C17) + Glycerol 3-phosphate -> CMP + H+ + Phosphatidylglycerophosphate (15-methyl-hexadecanoyl, iso-C17) | cytosol | - | 657324.3.peg.1647 | -
isoheptadecanoyl-Phosphatidylglycerophosphate phosphohydrolase | H2O + Phosphatidylglycerophosphate (15-methyl-hexadecanoyl, iso-C17) -> Phosphatidylglycerol (15-methyl-hexadecanoyl, iso-C17) + phosphate | cytosol | - | 657324.3.peg.2882 | -
isoheptadecanoyl-CDPdiacylglycerol-serine O-phosphatidyltransferase | CDP-1,2-diisoheptadecanoylglycerol (15-methyl-hexadecanoyl, iso-C17) + L-serine -> CMP + H+ + Phosphatidylserine (15-methyl-hexadecanoyl, iso-C17) | cytosol | - | 657324.3.peg.2537 | -
isoheptadecanoyl-glycerol-3-phosphate O-acyltransferase | Glycerol 3-phosphate + fa11coa, Iso-C17:0 CoA Isoheptadecanoyl-CoA -> 1-isoheptadecanoyl-sn-glycerol 3-phosphate (15-methyl-hexadecanoyl, iso-C17) + CoA | cytosol | - | 657324.3.peg.1815 and 657324.3.peg.1849 and 657324.3.peg.1850 | -
isohexadecanoyl-1-acylglycerol-3-phosphate O-acyltransferase | 1-isohexadecanoyl-sn-glycerol 3-phosphate (14-methyl-pentadecanoyl, iso-C16) + fa6coa,Iso-C16:0 CoA Isohexadecanoyl-CoA -> CoA + H+ + 1,2-diisohexadecanoyl-sn-glycerol 3-phosphate (14-methyl-pentadecanoyl, iso-C16) | cytosol | - | 657324.3.peg.1685 or 657324.3.peg.240 | -
isohexadecanoyl-phosphatidate cytidylyltransferase | CTP + H+ + 1,2-diisohexadecanoyl-sn-glycerol 3-phosphate (14-methyl-pentadecanoyl, iso-C16) -> CDP-1,2-diisohexadecanoylglycerol (14-methyl-pentadecanoyl, iso-C16) + Diphosphate | cytosol | - | 657324.3.peg.1871 | -
isohexadecanoyl-CDPdiacylglycerolsn-glycerol-3-phosphate 3-phosphatidyltransferase | CDP-1,2-diisohexadecanoylglycerol (14-methyl-pentadecanoyl, iso-C16) + Glycerol 3-phosphate -> CMP + H+ + Phosphatidylglycerophosphate (14-methylpentadecanoyl, iso-C16) | cytosol | - | 657324.3.peg.1647 | -
isohexadecanoyl-Phosphatidylglycerophosphate phosphohydrolase | H2O + Phosphatidylglycerophosphate (14-methylpentadecanoyl, iso-C16) -> Phosphatidylglycerol (14-methylpentadecanoyl, iso-C16) + phosphate | cytosol | - | 657324.3.peg.2882 | -
isohexadecanoyl-CDPdiacylglycerol-serine O-phosphatidyltransferase | CDP-1,2-diisohexadecanoylglycerol (14-methyl-pentadecanoyl, iso-C16) + L-serine -> CMP + H+ + Phosphatidylserine (14-methyl-pentadecanoyl, iso-C16) | cytosol | - | 657324.3.peg.2537 | -
isohexadecanoyl-glycerol-3-phosphate O-acyltransferase | Glycerol 3-phosphate + H+ + fa6coa,Iso-C16:0 CoA Isohexadecanoyl-CoA -> 1-isohexadecanoyl-sn-glycerol 3-phosphate (14-methyl-pentadecanoyl, iso-C16) + CoA | cytosol | - | 657324.3.peg.1815 and 657324.3.peg.1849 and 657324.3.peg.1850 | -
anteisopentadecanoyl-1-acylglycerol-3-phosphate O-acyltransferase | 1-anteisopentadecanoyl-sn-glycerol 3-phosphate (12-methyl-tetradecanoyl, anteiso-C15) + fa4coa,Anteiso-C15:0 CoA Anteisopentadecanoyl-CoA -> CoA + H+ + 1,2-dianteisopentadecanoyl-sn-glycerol 3-phosphate (12-methyl-tetradecanoyl, anteiso-C15) | cytosol | - | 657324.3.peg.1685 or 657324.3.peg.240 | -
anteisopentadecanoyl-phosphatidate cytidylyltransferase | CTP + H+ + 1,2-dianteisopentadecanoyl-sn-glycerol 3-phosphate (12-methyl-tetradecanoyl, anteiso-C15) -> CDP-1,2-dianteisopentadecanoylglycerol (12-methyl-tetradecanoyl, anteiso-C15) + Diphosphate | cytosol | - | 657324.3.peg.1871 | -
anteisopentadecanoyl-CDPdiacylglycerolsn-glycerol-3-phosphate 3-phosphatidyltransferase | CDP-1,2-dianteisopentadecanoylglycerol (12-methyl-tetradecanoyl, anteiso-C15) + Glycerol 3-phosphate -> CMP + H+ + Phosphatidylglycerophosphate (12-methyl-tetradecanoyl, anteiso-C15) | cytosol | - | 657324.3.peg.1647 | -
anteisopentadecanoyl-Phosphatidylglycerophosphate phosphohydrolase | H2O + Phosphatidylglycerophosphate (12-methyl-tetradecanoyl, anteiso-C15) -> Phosphatidylglycerol (12-methyl-tetradecanoyl, anteiso-C15) + phosphate | cytosol | - | 657324.3.peg.2882 | -
anteisopentadecanoyl-CDPdiacylglycerol-serine O-phosphatidyltransferase | CDP-1,2-dianteisopentadecanoylglycerol (12-methyl-tetradecanoyl, anteiso-C15) + L-serine -> CMP + H+ + Phosphatidylserine (12-methyl-tetradecanoyl, anteiso-C15) | cytosol | - | 657324.3.peg.2537 | -
anteisopentadecanoyl-glycerol-3-phosphate O-acyltransferase | fa4coa,Anteiso-C15:0 CoA Anteisopentadecanoyl-CoA + Glycerol 3-phosphate + H+ -> 1-anteisopentadecanoyl-sn-glycerol 3-phosphate (12-methyl-tetradecanoyl, anteiso-C15) + CoA | cytosol | - | 657324.3.peg.1815 and 657324.3.peg.1849 and 657324.3.peg.1850 | -
anteisoheptadecanoyl-1-acylglycerol-3-phosphate O-acyltransferase | 1-anteisoheptadecanoyl-sn-glycerol 3-phosphate (14-methyl-hexadecanoyl, anteiso-C17) + fa12coa,Anteiso-C17:0 CoA Anteisoheptadecanoyl-CoA -> CoA + 1,2-dianteisoheptadecanoyl-sn-glycerol 3-phosphate (14-methyl-hexadecanoyl, anteiso-C17) | cytosol | - | 657324.3.peg.1685 or 657324.3.peg.240 | -
anteisoheptadecanoyl-phosphatidate cytidylyltransferase | CTP + H+ + 1,2-dianteisoheptadecanoyl-sn-glycerol 3-phosphate (14-methyl-hexadecanoyl, anteiso-C17) -> CDP-1,2-dianteisoheptadecanoylglycerol (14-methyl-hexadecanoyl, anteiso-C17) + Diphosphate | cytosol | - | 657324.3.peg.1871 | -
anteisoheptadecanoyl-CDPdiacylglycerolsn-glycerol-3-phosphate 3-phosphatidyltransferase | CDP-1,2-dianteisoheptadecanoylglycerol (14-methyl-hexadecanoyl, anteiso-C17) + Glycerol 3-phosphate -> CMP + H+ + Phosphatidylglycerophosphate (14-methyl-hexadecanoyl, anteiso-C17) | cytosol | - | 657324.3.peg.1647 | -
anteisoheptadecanoyl-Phosphatidylglycerophosphate phosphohydrolase | H2O + Phosphatidylglycerophosphate (14-methyl-hexadecanoyl, anteiso-C17) -> Phosphatidylglycerol (14-methyl-hexadecanoyl, anteiso-C17) + phosphate | cytosol | - | 657324.3.peg.2882 | -
anteisoheptadecanoyl-CDPdiacylglycerol-serine O-phosphatidyltransferase | CDP-1,2-dianteisoheptadecanoylglycerol (14-methyl-hexadecanoyl, anteiso-C17) + L-serine -> CMP + H+ + Phosphatidylserine (14-methyl-hexadecanoyl, anteiso-C17) | cytosol | - | 657324.3.peg.2537 | -
anteisoheptadecanoyl-glycerol-3-phosphate O-acyltransferase | fa12coa,Anteiso-C17:0 CoA Anteisoheptadecanoyl-CoA + Glycerol 3-phosphate -> 1-anteisoheptadecanoyl-sn-glycerol 3-phosphate (14-methyl-hexadecanoyl, anteiso-C17) + CoA | cytosol | - | 657324.3.peg.1815 and 657324.3.peg.1849 and 657324.3.peg.1850 | -
Glycerophosphodiester Phosphodiesterase (Glycerophosphocholine) | sn-Glycero-3-phosphocholine + H2O -> Choline + Glycerol 3-phosphate + H+ | cytosol | 3.1.4.2, 3.1.4.46 | 657324.3.peg.2424 or 657324.3.peg.46 | -
glycerol-3-phosphate acyltransferase (C12:0) | Dodecanoyl-ACP (n-C12:0ACP) + Glycerol 3-phosphate -> 1-acyl-sn-glycerol 3-phosphate(2-) + acyl carrier protein | cytosol | 2.3.1.15 | 657324.3.peg.1815 and 657324.3.peg.1849 and 657324.3.peg.1850 | -
1-tetradecanoyl-sn-glycerol 3-phosphate O-acyltransferase (n-C12:0) | 1-acyl-sn-glycerol 3-phosphate(2-) + Dodecanoyl-ACP (n-C12:0ACP) -> acyl carrier protein + 1,2-didodecanoyl-sn-glycerol 3-phosphate | cytosol | 2.3.1.51 | 657324.3.peg.1685 or 657324.3.peg.240 | -
CDP-diacylglycerol synthetase (n-C12:0) | CTP + H+ + 1,2-didodecanoyl-sn-glycerol 3-phosphate -> CDP-1,2-didodecanoylglycerol + Diphosphate | cytosol | 2.7.7.41 | 657324.3.peg.1871 | -
Phosphatidylglycerol synthase (n-C12:0) | CDP-1,2-didodecanoylglycerol + Glycerol 3-phosphate -> CMP + H+ + Phosphatidylglycerophosphate (didodecanoyl, n-C12:0) | cytosol | 2.7.8.5 | 657324.3.peg.1647 | -
phosphatidylglycerol phosphate phosphatase (n-C14:0) | H2O + Phosphatidylglycerophosphate (didodecanoyl, n-C12:0) -> Phosphatidylglycerol (didodecanoyl, n-C12:0) + phosphate | cytosol | 3.1.3.27 | 657324.3.peg.2882 | -
Phosphatidylserine syntase (n-C12:0) | CDP-1,2-didodecanoylglycerol + L-serine -> CMP + H+ + phosphatidylserine (didodecanoyl, n-C12:0) | cytosol | 2.7.8.8 | 657324.3.peg.2537 | -
Lysophospholipase L1 (2-acylglycerophosphotidate, n-C12:0) | 1-acyl-sn-glycerol 3-phosphate(2-) + H2O -> laurate + Glycerol 3-phosphate + H+ | cytosol | - | 657324.3.peg.45 or 657324.3.peg.669 | -
glycerol-3-phosphate acyltransferase (C14:0) | Glycerol 3-phosphate + Myristoyl-ACP (n-C14:0ACP) -> 1-tetradecanoyl-sn-glycerol 3-phosphate + acyl carrier protein | cytosol | 2.3.1.15 | 657324.3.peg.1815 and 657324.3.peg.1849 and 657324.3.peg.1850 | -
1-tetradecanoyl-sn-glycerol 3-phosphate O-acyltransferase (n-C14:0) | 1-tetradecanoyl-sn-glycerol 3-phosphate + Myristoyl-ACP (n-C14:0ACP) -> acyl carrier protein + 1,2-ditetradecanoyl-sn-glycerol 3-phosphate | cytosol | 2.3.1.51 | 657324.3.peg.1685 or 657324.3.peg.240 | -
Lysophospholipase L1 (2-acylglycerophosphotidate, n-C14:0) | 1-tetradecanoyl-sn-glycerol 3-phosphate + H2O -> Glycerol 3-phosphate + H+ + tetradecanoate (n-C14:0) | cytosol | - | 657324.3.peg.45 or 657324.3.peg.669 | -
glycerol-3-phosphate acyltransferase (C14:1) | Glycerol 3-phosphate + cis-tetradec-7-enoyl-[acyl-carrier protein] (n-C14:1) -> 1-tetradec-7-enoyl-sn-glycerol 3-phosphate + acyl carrier protein | cytosol | 2.3.1.15 | 657324.3.peg.1815 and 657324.3.peg.1849 and 657324.3.peg.1850 | -
1-tetradec-7-enoyl-sn-glycerol 3-phosphate O-acyltransferase (n-C14:1) | 1-tetradec-7-enoyl-sn-glycerol 3-phosphate + cis-tetradec-7-enoyl-[acyl-carrier protein] (n-C14:1) -> acyl carrier protein + 1,2-ditetradec-7-enoyl-sn-glycerol 3-phosphate | cytosol | 2.3.1.51 | 657324.3.peg.1685 or 657324.3.peg.240 | -
CDP-diacylglycerol synthetase (n-C14:1) | CTP + H+ + 1,2-ditetradec-7-enoyl-sn-glycerol 3-phosphate -> CDP-1,2-ditetradec-7-enoylglycerol + Diphosphate | cytosol | 2.7.7.41 | 657324.3.peg.1871 | -
Phosphatidylglycerol synthase (n-C14:1) | CDP-1,2-ditetradec-7-enoylglycerol + Glycerol 3-phosphate -> CMP + H+ + Phosphatidylglycerophosphate (ditetradec-7-enoyl, n-C14:1) | cytosol | - | 657324.3.peg.1647 | -
phosphatidylglycerol phosphate phosphatase (n-C14:1) | H2O + Phosphatidylglycerophosphate (ditetradec-7-enoyl, n-C14:1) -> Phosphatidylglycerol (ditetradec-7-enoyl, n-C14:1) + phosphate | cytosol | - | 657324.3.peg.2882 | -
Phosphatidylserine syntase (n-C14:1) | CDP-1,2-ditetradec-7-enoylglycerol + L-serine -> CMP + H+ + phosphatidylserine (ditetradec-7-enoyl, n-C14:1) | cytosol | - | 657324.3.peg.2537 | -
Lysophospholipase L1 (2-acylglycerophosphotidate, n-C14:1) | 1-tetradec-7-enoyl-sn-glycerol 3-phosphate + H2O -> Glycerol 3-phosphate + H+ + tetradecenoate (n-C14:1) | cytosol | - | 657324.3.peg.45 or 657324.3.peg.669 | -
glycerol-3-phosphate acyltransferase (C16:0) | Glycerol 3-phosphate + Palmitoyl-ACP (n-C16:0ACP) -> 1-hexadecanoyl-sn-glycerol 3-phosphate + acyl carrier protein | cytosol | 2.3.1.15 | 657324.3.peg.1815 and 657324.3.peg.1849 and 657324.3.peg.1850 | -
1-hexadecanoyl-sn-glycerol 3-phosphate O-acyltransferase (n-C16:0) | 1-hexadecanoyl-sn-glycerol 3-phosphate + Palmitoyl-ACP (n-C16:0ACP) -> acyl carrier protein + 1,2-dihexadecanoyl-sn-glycerol 3-phosphate | cytosol | 2.3.1.51 | 657324.3.peg.1685 or 657324.3.peg.240 | -
Lysophospholipase L1 (2-acylglycerophosphotidate, n-C16:0) | 1-hexadecanoyl-sn-glycerol 3-phosphate + H2O -> Glycerol 3-phosphate + H+ + Hexadecanoate (n-C16:0) | cytosol | - | 657324.3.peg.45 or 657324.3.peg.669 | -
glycerol-3-phosphate acyltransferase (C16:1) | Glycerol 3-phosphate + cis-hexadec-9-enoyl-[acyl-carrier protein] (n-C16:1) -> 1-hexadec-9-enoyl-sn-glycerol 3-phosphate + acyl carrier protein | cytosol | 2.3.1.15 | 657324.3.peg.1815 and 657324.3.peg.1849 and 657324.3.peg.1850 | -
1-hexadec-7-enoyl-sn-glycerol 3-phosphate O-acyltransferase (n-C16:1) | 1-hexadec-9-enoyl-sn-glycerol 3-phosphate + cis-hexadec-9-enoyl-[acyl-carrier protein] (n-C16:1) -> acyl carrier protein + 1,2-dihexadec-9-enoyl-sn-glycerol 3-phosphate | cytosol | 2.3.1.51 | 657324.3.peg.1685 or 657324.3.peg.240 | -
CDP-diacylglycerol synthetase (n-C16:1) | CTP + H+ + 1,2-dihexadec-9-enoyl-sn-glycerol 3-phosphate -> CDP-1,2-dihexadec-9-enoylglycerol + Diphosphate | cytosol | 2.7.7.41 | 657324.3.peg.1871 | -
Phosphatidylglycerol synthase (n-C16:1) | CDP-1,2-dihexadec-9-enoylglycerol + Glycerol 3-phosphate -> CMP + H+ + Phosphatidylglycerophosphate (dihexadec-9-enoyl, n-C16:1) | cytosol | 2.7.8.5 | 657324.3.peg.1647 | -
phosphatidylglycerol phosphate phosphatase (n-C16:1) | H2O + Phosphatidylglycerophosphate (dihexadec-9-enoyl, n-C16:1) -> Phosphatidylglycerol (dihexadec-9-enoyl, n-C16:1) + phosphate | cytosol | 3.1.3.27 | 657324.3.peg.2882 | -
Phosphatidylserine syntase (n-C16:1) | CDP-1,2-dihexadec-9-enoylglycerol + L-serine -> CMP + H+ + phosphatidylserine (dihexadec-9-enoyl, n-C16:1) | cytosol | 2.7.8.8 | 657324.3.peg.2537 | -
Lysophospholipase L1 (2-acylglycerophosphotidate, n-C16:1) | 1-hexadec-9-enoyl-sn-glycerol 3-phosphate + H2O -> Glycerol 3-phosphate + H+ + Hexadecenoate (n-C16:1) | cytosol | - | 657324.3.peg.45 or 657324.3.peg.669 | -
glycerol-3-phosphate acyltransferase (C18:0) | Glycerol 3-phosphate + Octadecanoyl-ACP (n-C18:0ACP) -> 1-octadecanoyl-sn-glycerol 3-phosphate + acyl carrier protein | cytosol | 2.3.1.15 | 657324.3.peg.1815 and 657324.3.peg.1849 and 657324.3.peg.1850 | -
1-octadecanoyl-sn-glycerol 3-phosphate O-acyltransferase (n-C18:0) | 1-octadecanoyl-sn-glycerol 3-phosphate + Octadecanoyl-ACP (n-C18:0ACP) -> acyl carrier protein + 1,2-dioctadecanoyl-sn-glycerol 3-phosphate | cytosol | 2.3.1.51 | 657324.3.peg.1685 or 657324.3.peg.240 | -
Lysophospholipase L1 (2-acylglycerophosphotidate, n-C18:0) | 1-octadecanoyl-sn-glycerol 3-phosphate + H2O -> Glycerol 3-phosphate + H+ + octadecanoate (n-C18:0) | cytosol | - | 657324.3.peg.45 or 657324.3.peg.669 | -
glycerol-3-phosphate acyltransferase (C18:1) | Glycerol 3-phosphate + cis-octadec-11-enoyl-[acyl-carrier protein] (n-C18:1) -> 1-octadec-11-enoyl-sn-glycerol 3-phosphate + acyl carrier protein | cytosol | 2.3.1.15 | 657324.3.peg.1815 and 657324.3.peg.1849 and 657324.3.peg.1850 | -
1-octadec-7-enoyl-sn-glycerol 3-phosphate O-acyltransferase (n-C18:1) | 1-octadec-11-enoyl-sn-glycerol 3-phosphate + cis-octadec-11-enoyl-[acyl-carrier protein] (n-C18:1) -> acyl carrier protein + 1,2-dioctadec-11-enoyl-sn-glycerol 3-phosphate | cytosol | 2.3.1.51 | 657324.3.peg.1685 or 657324.3.peg.240 | -
CDP-diacylglycerol synthetase (n-C18:1) | CTP + H+ + 1,2-dioctadec-11-enoyl-sn-glycerol 3-phosphate -> CDP-1,2-dioctadec-11-enoylglycerol + Diphosphate | cytosol | 2.7.7.41 | 657324.3.peg.1871 | -
Phosphatidylglycerol synthase (n-C18:1) | CDP-1,2-dioctadec-11-enoylglycerol + Glycerol 3-phosphate -> CMP + H+ + Phosphatidylglycerophosphate (dioctadec-11-enoyl, n-C18:1) | cytosol | 2.7.8.5 | 657324.3.peg.1647 | -
phosphatidylglycerol phosphate phosphatase (n-C18:1) | H2O + Phosphatidylglycerophosphate (dioctadec-11-enoyl, n-C18:1) -> Phosphatidylglycerol (dioctadec-11-enoyl, n-C18:1) + phosphate | cytosol | 3.1.3.27 | 657324.3.peg.2882 | -
Phosphatidylserine syntase (n-C18:1) | CDP-1,2-dioctadec-11-enoylglycerol + L-serine -> CMP + H+ + phosphatidylserine (dioctadec-11-enoyl, n-C18:1) | cytosol | 2.7.8.8 | 657324.3.peg.2537 | -
Lysophospholipase L1 (2-acylglycerophosphotidate, n-C18:1) | 1-octadec-11-enoyl-sn-glycerol 3-phosphate + H2O -> Glycerol 3-phosphate + H+ + octadecenoate (n-C18:1) | cytosol | - | 657324.3.peg.45 or 657324.3.peg.669 | -
Glycerol-3-Phosphate Dehydrogenase (NAD) | Glycerol 3-phosphate + NAD+ <-> Dihydroxyacetone phosphate + H+ + NADH | cytosol | 1.1.1.8, 1.1.1.94 | 657324.3.peg.1814 | -
glycerol-3-phosphate dehydrogenase (NADP) | Glycerol 3-phosphate + NADP+ <-> Dihydroxyacetone phosphate + H+ + NADPH | cytosol | 1.1.1.94 | 657324.3.peg.1814 | -
Lysophospholipase L1 (2-acylglycerophosphoethanolamine, n-C12:0) | 1-Acyl-sn-glycero-3-phosphoethanolamine (n-C12:0) + H2O -> laurate + sn-Glycero-3-phosphoethanolamine + H+ | cytosol | - | 657324.3.peg.45 or 657324.3.peg.669 | -
Glycerophosphodiester phosphodiesterase (Glycerophosphoethanolamine) | sn-Glycero-3-phosphoethanolamine + H2O -> Ethanolamine + Glycerol 3-phosphate + H+ | cytosol | 3.1.4.2, 3.1.4.46 | 657324.3.peg.2424 or 657324.3.peg.46 | -
Lysophospholipase L1 (2-acylglycerophosphoethanolamine, n-C14:0) | 1-Acyl-sn-glycero-3-phosphoethanolamine (n-C14:0) + H2O -> sn-Glycero-3-phosphoethanolamine + H+ + tetradecanoate (n-C14:0) | cytosol | - | 657324.3.peg.45 or 657324.3.peg.669 | -
Lysophospholipase L1 (2-acylglycerophosphoethanolamine, n-C14:1) | 1-Acyl-sn-glycero-3-phosphoethanolamine (n-C14:1) + H2O -> sn-Glycero-3-phosphoethanolamine + H+ + tetradecenoate (n-C14:1) | cytosol | - | 657324.3.peg.45 or 657324.3.peg.669 | -
Lysophospholipase L1 (2-acylglycerophosphoethanolamine, n-C16:0) | 1-Acyl-sn-glycero-3-phosphoethanolamine (n-C16:0) + H2O -> sn-Glycero-3-phosphoethanolamine + H+ + Hexadecanoate (n-C16:0) | cytosol | - | 657324.3.peg.45 or 657324.3.peg.669 | -
Lysophospholipase L1 (2-acylglycerophosphoethanolamine, n-C16:1) | 1-Acyl-sn-glycero-3-phosphoethanolamine (n-C16:1) + H2O -> sn-Glycero-3-phosphoethanolamine + H+ + Hexadecenoate (n-C16:1) | cytosol | - | 657324.3.peg.45 or 657324.3.peg.669 | -
Lysophospholipase L1 (2-acylglycerophosphoethanolamine, n-C18:0) | 1-Acyl-sn-glycero-3-phosphoethanolamine (n-C18:0) + H2O -> sn-Glycero-3-phosphoethanolamine + H+ + octadecanoate (n-C18:0) | cytosol | - | 657324.3.peg.45 or 657324.3.peg.669 | -
Lysophospholipase L1 (2-acylglycerophosphoethanolamine, n-C18:1) | 1-Acyl-sn-glycero-3-phosphoethanolamine (n-C18:1) + H2O -> sn-Glycero-3-phosphoethanolamine + H+ + octadecenoate (n-C18:1) | cytosol | - | 657324.3.peg.45 or 657324.3.peg.669 | -
Lysophospholipase L1 (2-acylglycerophosphoglycerol, n-C12:0) | 1-Acyl-sn-glycero-3-phosphoglycerol (n-C12:0) + H2O -> laurate + Glycerophosphoglycerol + H+ | cytosol | - | 657324.3.peg.45 or 657324.3.peg.669 | -
Glycerophosphodiester phosphodiesterase (Glycerophosphoglycerol) | Glycerophosphoglycerol + H2O -> Glycerol 3-phosphate + Glycerol + H+ | cytosol | 3.1.4.46 | 657324.3.peg.2424 or 657324.3.peg.46 | -
Glycerol Kinase | ATP + Glycerol -> ADP + Glycerol 3-phosphate + H+ | cytosol | 2.7.1.30 | 657324.3.peg.89 | -
Lysophospholipase L1 (2-acylglycerophosphoglycerol, n-C14:0) | 1-Acyl-sn-glycero-3-phosphoglycerol (n-C14:0) + H2O -> Glycerophosphoglycerol + H+ + tetradecanoate (n-C14:0) | cytosol | - | 657324.3.peg.45 or 657324.3.peg.669 | -
Lysophospholipase L1 (2-acylglycerophosphoglycerol, n-C14:1) | 1-Acyl-sn-glycero-3-phosphoglycerol (n-C14:1) + H2O -> Glycerophosphoglycerol + H+ + tetradecenoate (n-C14:1) | cytosol | - | 657324.3.peg.45 or 657324.3.peg.669 | -
Lysophospholipase L1 (2-acylglycerophosphoglycerol, n-C16:0) | 1-Acyl-sn-glycero-3-phosphoglycerol (n-C16:0) + H2O -> Glycerophosphoglycerol + H+ + Hexadecanoate (n-C16:0) | cytosol | - | 657324.3.peg.45 or 657324.3.peg.669 | -
Lysophospholipase L1 (2-acylglycerophosphoglycerol, n-C16:1) | 1-Acyl-sn-glycero-3-phosphoglycerol (n-C16:1) + H2O -> Glycerophosphoglycerol + H+ + Hexadecenoate (n-C16:1) | cytosol | - | 657324.3.peg.45 or 657324.3.peg.669 | -
Lysophospholipase L1 (2-acylglycerophosphoglycerol, n-C18:0) | 1-Acyl-sn-glycero-3-phosphoglycerol (n-C18:0) + H2O -> Glycerophosphoglycerol + H+ + octadecanoate (n-C18:0) | cytosol | - | 657324.3.peg.45 or 657324.3.peg.669 | -
Lysophospholipase L1 (2-acylglycerophosphoglycerol, n-C18:1) | 1-Acyl-sn-glycero-3-phosphoglycerol (n-C18:1) + H2O -> Glycerophosphoglycerol + H+ + octadecenoate (n-C18:1) | cytosol | - | 657324.3.peg.45 or 657324.3.peg.669 | -
Lysophospholipase L2 (2-acylglycerophosphotidate, n-C12:0) | 2-dodecanoyl-sn-glycerol 3-phosphate + H2O -> laurate + Glycerol 3-phosphate + 2 H+ | cytosol | 3.1.1.5 | 657324.3.peg.45 or 657324.3.peg.669 | -
Lysophospholipase L2 (2-acylglycerophosphotidate, n-C14:0) | 2-tetradecanoyl-sn-glycerol 3-phosphate + H2O -> Glycerol 3-phosphate + 2 H+ + tetradecanoate (n-C14:0) | cytosol | 3.1.1.5 | 657324.3.peg.45 or 657324.3.peg.669 | -
Lysophospholipase L2 (2-acylglycerophosphotidate, n-C14:1) | 2-tetradec-7-enoyl-sn-glycerol 3-phosphate + H2O -> Glycerol 3-phosphate + 2 H+ + tetradecenoate (n-C14:1) | cytosol | 3.1.1.5 | 657324.3.peg.45 or 657324.3.peg.669 | -
Lysophospholipase L2 (2-acylglycerophosphotidate, n-C16:0) | 2-hexadecanoyl-sn-glycerol 3-phosphate + H2O -> Glycerol 3-phosphate + 2 H+ + Hexadecanoate (n-C16:0) | cytosol | 3.1.1.5 | 657324.3.peg.45 or 657324.3.peg.669 | -
Lysophospholipase L2 (2-acylglycerophosphotidate, n-C16:1) | 2-hexadec-9-enoyl-sn-glycerol 3-phosphate + H2O -> Glycerol 3-phosphate + 2 H+ + Hexadecenoate (n-C16:1) | cytosol | - | 657324.3.peg.45 or 657324.3.peg.669 | -
Lysophospholipase L2 (2-acylglycerophosphotidate, n-C18:0) | 2-octadecanoyl-sn-glycerol 3-phosphate + H2O -> Glycerol 3-phosphate + 2 H+ + octadecanoate (n-C18:0) | cytosol | 3.1.1.5 | 657324.3.peg.45 or 657324.3.peg.669 | -
Lysophospholipase L2 (2-acylglycerophosphotidate, n-C18:1) | 2-octadec-11-enoyl-sn-glycerol 3-phosphate + H2O -> Glycerol 3-phosphate + 2 H+ + octadecenoate (n-C18:1) | cytosol | - | 657324.3.peg.45 or 657324.3.peg.669 | -
Lysophospholipase L2 (2-acylglycerophosphoethanolamine, n-C12:0) | 2-Acyl-sn-glycero-3-phosphoethanolamine (n-C12:0) + H2O -> laurate + sn-Glycero-3-phosphoethanolamine + H+ | cytosol | - | 657324.3.peg.45 or 657324.3.peg.669 | -
Lysophospholipase L2 (2-acylglycerophosphoethanolamine, n-C14:0) | 2-Acyl-sn-glycero-3-phosphoethanolamine (n-C14:0) + H2O -> sn-Glycero-3-phosphoethanolamine + H+ + tetradecanoate (n-C14:0) | cytosol | - | 657324.3.peg.45 or 657324.3.peg.669 | -
Lysophospholipase L2 (2-acylglycerophosphoethanolamine, n-C14:1) | 2-Acyl-sn-glycero-3-phosphoethanolamine (n-C14:1) + H2O -> sn-Glycero-3-phosphoethanolamine + H+ + tetradecenoate (n-C14:1) | cytosol | - | 657324.3.peg.45 or 657324.3.peg.669 | -
Lysophospholipase L2 (2-acylglycerophosphoethanolamine, n-C16:0) | 2-Acyl-sn-glycero-3-phosphoethanolamine (n-C16:0) + H2O -> sn-Glycero-3-phosphoethanolamine + H+ + Hexadecanoate (n-C16:0) | cytosol | 3.1.1.5 | 657324.3.peg.45 or 657324.3.peg.669 | -
Lysophospholipase L2 (2-acylglycerophosphoethanolamine, n-C16:1) | 2-Acyl-sn-glycero-3-phosphoethanolamine (n-C16:1) + H2O -> sn-Glycero-3-phosphoethanolamine + H+ + Hexadecenoate (n-C16:1) | cytosol | - | 657324.3.peg.45 or 657324.3.peg.669 | -
Lysophospholipase L2 (2-acylglycerophosphoethanolamine, n-C18:0) | 2-Acyl-sn-glycero-3-phosphoethanolamine (n-C18:0) + H2O -> sn-Glycero-3-phosphoethanolamine + H+ + octadecanoate (n-C18:0) | cytosol | 3.1.1.5 | 657324.3.peg.45 or 657324.3.peg.669 | -
Lysophospholipase L2 (2-acylglycerophosphoethanolamine, n-C18:1) | 2-Acyl-sn-glycero-3-phosphoethanolamine (n-C18:1) + H2O -> sn-Glycero-3-phosphoethanolamine + H+ + octadecenoate (n-C18:1) | cytosol | - | 657324.3.peg.45 or 657324.3.peg.669 | -
Lysophospholipase L2 (2-acylglycerophosphoglycerol, n-C12:0) | 2-Acyl-sn-glycero-3-phosphoglycerol (n-C12:0) + H2O -> laurate + Glycerophosphoglycerol + H+ | cytosol | - | 657324.3.peg.45 or 657324.3.peg.669 | -
Lysophospholipase L2 (2-acylglycerophosphoglycerol, n-C14:0) | 2-Acyl-sn-glycero-3-phosphoglycerol (n-C14:0) + H2O -> Glycerophosphoglycerol + H+ + tetradecanoate (n-C14:0) | cytosol | - | 657324.3.peg.45 or 657324.3.peg.669 | -
Lysophospholipase L2 (2-acylglycerophosphoglycerol, n-C14:1) | 2-Acyl-sn-glycero-3-phosphoglycerol (n-C14:1) + H2O -> Glycerophosphoglycerol + H+ + tetradecenoate (n-C14:1) | cytosol | - | 657324.3.peg.45 or 657324.3.peg.669 | -
Lysophospholipase L2 (2-acylglycerophosphoglycerol, n-C16:0) | 2-Acyl-sn-glycero-3-phosphoglycerol (n-C16:0) + H2O -> Glycerophosphoglycerol + H+ + Hexadecanoate (n-C16:0) | cytosol | - | 657324.3.peg.45 or 657324.3.peg.669 | -
Lysophospholipase L2 (2-acylglycerophosphoglycerol, n-C16:1) | 2-Acyl-sn-glycero-3-phosphoglycerol (n-C16:1) + H2O -> Glycerophosphoglycerol + H+ + Hexadecenoate (n-C16:1) | cytosol | - | 657324.3.peg.45 or 657324.3.peg.669 | -
Lysophospholipase L2 (2-acylglycerophosphoglycerol, n-C18:0) | 2-Acyl-sn-glycero-3-phosphoglycerol (n-C18:0) + H2O -> Glycerophosphoglycerol + H+ + octadecanoate (n-C18:0) | cytosol | - | 657324.3.peg.45 or 657324.3.peg.669 | -
Lysophospholipase L2 (2-acylglycerophosphoglycerol, n-C18:1) | 2-Acyl-sn-glycero-3-phosphoglycerol (n-C18:1) + H2O -> Glycerophosphoglycerol + H+ + octadecenoate (n-C18:1) | cytosol | - | 657324.3.peg.45 or 657324.3.peg.669 | -